Acarbose and validamycin biosynthesis - Undibacterium sp. YM2
KEGG pathway uny00525
Organism: Undibacterium sp. YM2 (Prokaryotes > Bacteria > Betaproteobacteria > Undibacterium)
Genes are placed on KEGG's reference pathway by orthology. The organism may not use every step.
Only part of this genome's gene assignments is listed here.
Class: Metabolism > Biosynthesis of other secondary metabolites

## Reactions
D-Glucose 1-phosphate => dTDP-glucose. dTTP + D-Glucose 1-phosphate <=> Diphosphate + dTDP-glucose (R02328, EC 2.7.7.24). Catalysed by glucose-1-phosphate thymidylyltransferase: rmlA (UNDYM_4590).
dTDP-glucose => dTDP-4-oxo-6-deoxy-D-glucose. dTDP-glucose <=> dTDP-4-oxo-6-deoxy-D-glucose + H2O (R06513, EC 4.2.1.46). Catalysed by dTDP-glucose 4,6-dehydratase: rfbB (UNDYM_4589).
